MetaCyc:assimilatory sulfate reduction II in an organism or community that the file does not name
Subsystem of Model Exported from COBRA Toolbox (emilpaulitz/PCM), a genome-scale metabolic model of an organism or community that the file does not name. It holds 7 reactions and 7 genes.

- 2 Glutathione + Adenosine 5-phosphosulfate + 1.40208 prot_G00324 → Adenosine 5-monophosphate + 2 H+, proton + Sulfite + Glutathione disulfide in the chloroplast. APS reductase (EC 1.8.4.9), encoded by ATZin9_1G54680.
- Adenosine 5-triphosphate + H+, proton + Sulfate + 7.90995 prot_G00723 → Diphosphate, Pyrophosphate + Adenosine 5-phosphosulfate in the chloroplast. ATP sulfurylase (EC 2.7.7.4), encoded by ATZin9_3G32050.
- 2 Glutathione + Adenosine 5-phosphosulfate + 1.43201 prot_G00960 → Adenosine 5-monophosphate + 2 H+, proton + Sulfite + Glutathione disulfide in the chloroplast. APS reductase (EC 1.8.4.9), encoded by ATZin9_4G15400.
- Adenosine 5-triphosphate + H+, proton + Sulfate + 5.74855 prot_G01069 → Diphosphate, Pyrophosphate + Adenosine 5-phosphosulfate in the chloroplast. ATP sulfurylase (EC 2.7.7.4), encoded by ATZin9_4G22360.
- 2 Glutathione + Adenosine 5-phosphosulfate + 1.40331 prot_G01040 → Adenosine 5-monophosphate + 2 H+, proton + Sulfite + Glutathione disulfide in the chloroplast. APS reductase (EC 1.8.4.9), encoded by ATZin9_4G29540.
- Adenosine 5-triphosphate + H+, proton + Sulfate + 5.76277 prot_G01247 → Diphosphate, Pyrophosphate + Adenosine 5-phosphosulfate in the chloroplast. ATP sulfurylase (EC 2.7.7.4), encoded by ATZin9_5G42630.
- 7 H+, proton + Sulfite + 6 Reduced ferredoxin + 1.84182 prot_G01248 → 3 H2O, water + 6 Oxidized ferredoxin + Hydrosulfide in the chloroplast. SO3 reductase (EC 1.8.7.1), encoded by ATZin9_5G13420.

Genes: ATZin9_1G54680, ATZin9_4G15400, ATZin9_4G29540, ATZin9_3G32050, ATZin9_4G22360, ATZin9_5G42630, ATZin9_5G13420